Inositol phosphate metabolism in Leptospira interrogans serovar Copenhageni str. Fiocruz L1-130
Subsystem of 267671.5 (emmamglass/PATHGENN), a genome-scale metabolic model of Leptospira interrogans serovar Copenhageni str. Fiocruz L1-130. It holds 6 reactions and 8 genes.
The model file names no subsystems; reactions are grouped by the subsystem or pathway that their identifiers have in BiGG, VMH, KEGG or MetaCyc, so a group may be only a fragment of its pathway.
The model names genes by KEGG entries, such as thf:MA03_04635. These are probably homologs, not this organism's own genes.

1. Scyllo-Inositol:Nad+ Oxidoreductase (rxn16800_c), EC 1.1.1.-, 1.1.1.370
   scyllo-Inositol + NAD ⇌ 2-Inosose + NADH + H+  (cytosol)
   Genes: thf:MA03_04635

2. scyllo-inositol:NADP+ oxidoreductase (rxn16801_c), EC 1.1.1.-, 1.1.1.371
   NADP + scyllo-Inositol ⇌ NADPH + H+ + 2-Inosose  (cytosol)
   Genes: pel:SAR11G3_00092

3. 1D-myo-Inositol 1-phosphate phosphohydrolase (rxn30897_c), EC 3.1.3.25
   Inositol 1-phosphate + H2O → Phosphate + L-Inositol  (cytosol)
   Genes: lil:LA_0033 or lic:LIC_11626 or lil:LA_0229 or lie:LIF_A1313

4. 1D-myo-Inositol 4-phosphate phosphohydrolase (rxn28169_c), EC 3.1.3.25
   Inositol 4-phosphate + H2O → Phosphate + L-Inositol  (cytosol)
   Genes: lil:LA_0033 or lic:LIC_11626 or lil:LA_0229 or lie:LIF_A1313

5. D-Chiro-Inositol:Nad+ Oxidoreductase (rxn16798_c), EC 1.1.1.18, 1.1.1.369
   (+)-chiro-inositol + NAD ⇌ (2R,3R,4S,5S,6R)-2,3,4,5,6-pentahydroxycyclohexanone + NADH + H+  (cytosol)
   Genes: lgn:ABM34_10260

6. Myo-Inositol-Hexaphosphate 3-Phosphohydrolase (rxn28543_c), EC 3.1.3.62, 3.1.3.8
   Phytate + H2O ⇌ Inositol 1,2,4,5,6-pentakisphosphate + Phosphate  (cytosol)
   Genes: arth:C3B78_09960

Genes: thf:MA03_04635, lil:LA_0033, lic:LIC_11626, lil:LA_0229, lie:LIF_A1313, lgn:ABM34_10260, pel:SAR11G3_00092, arth:C3B78_09960